Path2Models BMID000000140714: Naphthalene degradation
Organism: Pseudomonas syringae pv. syringae (strain B728a)
2 reactions and 3 genes.
The model assigns no subsystems; reactions are grouped by the KEGG pathway of their KEGG reaction, so a group may be only a fragment of its pathway. Arrows are two-way because the pipeline did not curate directions.

1. 1-hydroxymethylnaphthalene:NAD+ oxidoreductase (MNXR16994_i), EC 1.1.1.1
   H(+) + NADH(2-) + 1-naphthaldehyde <=> (1-naphthyl)methanol + NAD(+)  (intracellular)
   Genes: Psyr_1367 or Psyr_2956 or Psyr_3987
   KEGG R06917

2. (2-naphthyl)methanol:NAD+ oxidoreductase (MNXR12173_i), EC 1.1.1.1, 1.1.1.90
   H(+) + NADH(2-) + 2-naphthaldehyde <=> (2-naphthyl)methanol + NAD(+)  (intracellular)
   Genes: Psyr_1367 or Psyr_2956 or Psyr_3987
   KEGG R06927

Genes: Psyr_1367, Psyr_2956, Psyr_3987